Glycine, serine, alanine, and threonine metabolism in Bacteroides sp. D1
Subsystem of AGORA 1.03 Bacteroides sp. D1, a genome-scale metabolic model of Bacteroides sp. D1. It holds 21 reactions and 24 genes.

1. aspartate kinase, irreversible
   L-aspartate(1-) + ATP => 4-Phospho-L-aspartate + ADP  (cytosol)
   Genes: 556258.5.peg.2446 or 556258.5.peg.3509 or 556258.5.peg.3956 or 556258.5.peg.733

2. aspartate-semialdehyde dehydrogenase, EC 1.2.1.11
   L-Aspartate 4-semialdehyde + NADP+ + phosphate <=> 4-Phospho-L-aspartate + H+ + NADPH  (cytosol)
   Genes: 556258.5.peg.1977

3. Choline sulfate sulfohydrolase, EC 3.1.6.6
   Choline sulfate + H2O => Choline + H+ + sulfate  (cytosol)
   Genes: 556258.5.peg.116 or 556258.5.peg.1853

4. glycerate dehydrogenase
   H+ + 3-hydroxypyruvate + NADH <=> D-glycerate + NAD+  (cytosol)
   Genes: 556258.5.peg.173

5. Glycerate dehydrogenase (NADP)
   H+ + 3-hydroxypyruvate + NADPH <=> D-glycerate + NADP+  (cytosol)
   Genes: 556258.5.peg.173

6. homoserine dehydrogenase (NADH)
   L-homoserine + NAD+ <=> L-Aspartate 4-semialdehyde + H+ + NADH  (cytosol)
   Genes: 556258.5.peg.3956

7. homoserine dehydrogenase (NADPH), EC 1.1.1.3
   L-homoserine + NADP+ <=> L-Aspartate 4-semialdehyde + H+ + NADPH  (cytosol)
   Genes: 556258.5.peg.3956

8. homoserine kinase, EC 2.7.1.39
   ATP + L-homoserine => ADP + H+ + O-phosphonato-L-homoserine(2-)  (cytosol)
   Genes: 556258.5.peg.2761 or 556258.5.peg.3957

9. Threonine Synthase, EC 4.2.3.1
   H2O + O-phosphonato-L-homoserine(2-) => phosphate + L-threonine  (cytosol)
   Genes: 556258.5.peg.3958

10. Threonine aldolase
   L-threonine => acetaldehyde + Glycine  (cytosol)
   Genes: 556258.5.peg.3657

11. glycine-cleavage complex, EC 1.4.4.2
   Glycine + H+ + Lipoylprotein => S-Aminomethyldihydrolipoylprotein + CO2  (cytosol)
   Genes: 556258.5.peg.1156

12. glycine cleavage complex, EC 2.1.2.10
   S-Aminomethyldihydrolipoylprotein + 5,6,7,8-Tetrahydrofolate => Dihydrolipolprotein + 5,10-Methylenetetrahydrofolate + Ammonium  (cytosol)
   Genes: 556258.5.peg.3506 and 556258.5.peg.3863

13. glycine-cleavage complex, EC 1.8.1.4
   Dihydrolipolprotein + NAD+ => H+ + Lipoylprotein + NADH  (cytosol)
   Genes: (556258.5.peg.1156 and 556258.5.peg.3506) or 556258.5.peg.288 or 556258.5.peg.3506

14. Glycine Hydroxymethyltransferase, Reversible, EC 2.1.2.1
   L-serine + 5,6,7,8-Tetrahydrofolate <=> Glycine + H2O + 5,10-Methylenetetrahydrofolate  (cytosol)
   Genes: 556258.5.peg.2858

15. glycine C-acetyltransferase, EC 2.3.1.29, 2.3.1.37
   Acetyl-CoA + Glycine <=> L-2-amino-3-oxobutanoic acid + CoA  (cytosol)
   Genes: 556258.5.peg.2451 or 556258.5.peg.4103

16. L-2-amino-3-oxobutanoate decarboxylation (spontaneous), EC 1.1.1.381
   L-2-amino-3-oxobutanoic acid + H+ => ammonioacetone + CO2  (cytosol)

17. L-threonine dehydrogenase, EC 1.1.1.103
   NAD+ + L-threonine => L-2-amino-3-oxobutanoic acid + H+ + NADH  (cytosol)
   Genes: 556258.5.peg.2452

18. L-Threonine Deaminase, EC 4.3.1.19
   L-threonine => 2-Oxobutanoate + Ammonium  (cytosol)

19. 3-Phospho-D-glycerateNAD+ 2-oxidoreductase
   3-Phospho-D-glycerate + NAD+ <=> 3-phosphonatooxypyruvate(3-) + H+ + NADH  (cytosol)
   Genes: 556258.5.peg.1095 or 556258.5.peg.1149

20. Phosphoserine Transaminase, EC 2.6.1.52
   3-phosphonatooxypyruvate(3-) + L-glutamate(1-) => 2-Oxoglutarate + O-Phospho-L-serine  (cytosol)
   Genes: 556258.5.peg.1148

21. Phosphoserine Phosphatase (L-Serine), EC 3.1.3.3
   H2O + O-Phospho-L-serine => phosphate + L-serine  (cytosol)
   Genes: 556258.5.peg.4121